Propanoate metabolism in Rhodococcus aetherivorans
Subsystem of KBase model GCF_000982715.1, a genome-scale metabolic model of Rhodococcus aetherivorans. It holds 8 reactions and 8 genes.
The model file names no subsystems; reactions are grouped by the subsystem or pathway that their identifiers have in BiGG, VMH, KEGG or MetaCyc, so a group may be only a fragment of its pathway.

1. 2-Methyl-3-oxopropanoate:NAD+ oxidoreductase (CoA-propanoylating), EC 1.2.1.27
   NAD + CoA + 3-Oxo-2-methylpropanoate ⇌ NADH + CO2 + Propionyl-CoA  (cytosol)
   Genes: AAT18_RS09990

2. propanoyl-CoA:phosphate propanoyltransferase, EC 2.3.1.-, 2.3.1.222, 2.3.1.8
   Phosphate + Propionyl-CoA ⇌ CoA + Propionyl phosphate  (cytosol)
   Genes: AAT18_RS20120

3. ATP:propanoate phosphotransferase, EC 2.7.2.1, 2.7.2.15
   ATP + Propionate ⇌ ADP + Propionyl phosphate  (cytosol)
   Genes: AAT18_RS20115

4. Propanoate:CoA ligase (ADP-forming), EC 6.2.1.13
   ATP + CoA + Propionate ⇌ ADP + Phosphate + Propionyl-CoA  (cytosol)
   Genes: AAT18_RS06265 and AAT18_RS14750 and AAT18_RS03225

5. (2S,3R)-3-hydroxybutane-1,2,3-tricarboxylate pyruvate-lyase (succinate-forming), EC 4.1.3.30
   Methylisocitrate ⇌ Pyruvate + Succinate  (cytosol)
   Genes: AAT18_RS21675

6. ATP:propanoate adenylyltransferase, EC 6.2.1.1, 6.2.1.17
   PPi + Propionyladenylate → ATP + Propionate  (cytosol)
   Genes: AAT18_RS06265 and AAT18_RS14750 and AAT18_RS03225

7. Propionyladenylate:CoA propionyltransferase, EC 6.2.1.1, 6.2.1.17
   CoA + Propionyladenylate → AMP + H+ + Propionyl-CoA  (cytosol)
   Genes: AAT18_RS06265 and AAT18_RS14750 and AAT18_RS03225

8. Acetoacetyl-CoA:acetate CoA-transferase, EC 2.8.3.-, 2.8.3.8
   Acetate + Acetoacetyl-CoA ⇌ Acetyl-CoA + Acetoacetate  (cytosol)
   Genes: AAT18_RS03090

Genes: AAT18_RS09990, AAT18_RS21675, AAT18_RS20120, AAT18_RS06265, AAT18_RS14750, AAT18_RS03225, AAT18_RS20115, AAT18_RS03090